Xylene degradation in Gardnerella vaginalis
Subsystem of 2702.299 (emmamglass/Gardnerella-Interactions), a genome-scale metabolic model of Gardnerella vaginalis. It holds 3 reactions and 2 genes.
The model file names no subsystems; reactions are grouped by the subsystem or pathway that their identifiers have in BiGG, VMH, KEGG or MetaCyc, so a group may be only a fragment of its pathway.
The model names genes by KEGG entries, such as skl:C7J89_03680. These are probably homologs, not this organism's own genes.

- 4-Methylcatechol + O2 → 2-Hydroxy-5-methyl-cis,cis-muconic semialdehyde + H+ in the cytosol. 4-Methylcatechol:oxygen 2,3-oxidoreductase(decyclizing) (EC 1.13.11.2), encoded by skl:C7J89_03680.
- 3-Methylcatechol + O2 → 2-Hydroxy-6-oxo-hept-2,4-dienoate + H+ in the cytosol. 3-Methylcatechol:oxygen 2,3-oxidoreductase(decyclizing) (EC 1.13.11.2), encoded by skl:C7J89_03680.
- 2-Hydroxy-5-methyl-cis,cis-muconate ⇌ 2-Oxo-5-methyl-cis-muconate in the cytosol. 2-Hydroxy-5-Methyl-Cis,Cis-Muconate 2-Oxo-5-Methyl-Cis-Muconate Isomerase (EC 5.3.2.-), encoded by lre:Lreu_1066.

Genes: skl:C7J89_03680, lre:Lreu_1066